AGORA 1.03 Campylobacter gracilis RM3268: Ubiquinone and other terpenoid-quinone biosynthesis
Organism: Campylobacter gracilis RM3268
9 reactions and 3 genes.

reaction | equation | compartment | EC | gene rule | PMID
AMMQLT8: S-adenosylmethione:2-demthylmenaquinole methyltransferase (menaquinone 8) | 2-Demethylmenaquinol 8 + S-Adenosyl-L-methionine => S-Adenosyl-L-homocysteine + proton + Menaquinol 8 | cytosol | 2.1.1.163 | 553220.3.peg.320 | -
AMMQT8r: S-adenosylmethione:2-demthylmenaquinone methyltransferase (menaquinone 8) | 2-Demethylmenaquinone 8 + S-Adenosyl-L-methionine <=> S-Adenosyl-L-homocysteine + proton + Menaquinone 8 | cytosol | - | g.2260.peg.1908 | -
PHYQS: 2-heptaprenyl-1,4-naphthoquinone methyltransferase (EC 2.1.1.163) | S-Adenosyl-L-methionine + Demethylphylloquinone <=> S-Adenosyl-L-homocysteine + proton + phylloquinone | cytosol | - | g.2260.peg.1908 | -
DHNAOT: 1,4-dihydroxy-2-naphthoate octaprenyltransferase | 1,4-Dihydroxy-2-naphthoate + all-trans-Octaprenyl diphosphate => 2-Demethylmenaquinone 8 + carbon dioxide + proton + Diphosphate | cytosol | - | 553220.3.peg.1190 | -
OMPHHX3: 2-octaprenyl-6-methoxyphenol hydroxylase (anaerobic) | 2-Octaprenyl-6-methoxyphenol + 2 ATP + 3 Water + Nicotinamide adenine dinucleotide => 2-Octaprenyl-6-methoxy-1,4-benzoquinol + 2 ADP + 3 proton + Nicotinamide adenine dinucleotide - reduced + 2 hydrogenphosphate | cytosol | - | - | -
OMBZLM: 2-Octaprenyl-6-methoxy-benzoquinol methylase | 2-Octaprenyl-6-methoxy-1,4-benzoquinol + S-Adenosyl-L-methionine => 2-Octaprenyl-3-methyl-6-methoxy- 1,4-benzoquinol + S-Adenosyl-L-homocysteine + proton | cytosol | 2.1.1.201 | 553220.3.peg.320 | -
OMMBLHX3: 2-Octaprenyl-3-methyl-6-methoxy-1,4-benzoquinol hydroxylase (anaerobic) | 2-Octaprenyl-3-methyl-6-methoxy- 1,4-benzoquinol + 2 ATP + 3 Water + Nicotinamide adenine dinucleotide => 2-Octaprenyl-3-methyl-5-hydroxy-6-methoxy-1,4-benzoquinol + 2 ADP + 3 proton + Nicotinamide adenine dinucleotide - reduced + 2 hydrogenphosphate | cytosol | - | - | -
DMQMT: 3-Dimethylubiquinonol 3-methyltransferase | 2-Octaprenyl-3-methyl-5-hydroxy-6-methoxy-1,4-benzoquinol + S-Adenosyl-L-methionine => S-Adenosyl-L-homocysteine + proton + Ubiquinol-8 | cytosol | 2.1.1.64 | - | -
OPHHX3: 2-Octaprenylphenol hydroxylase (anaerobic) | 2-Octaprenylphenol + 2 ATP + 3 Water + Nicotinamide adenine dinucleotide => 2-Octaprenyl-6-hydroxyphenol + 2 ADP + 3 proton + Nicotinamide adenine dinucleotide - reduced + 2 hydrogenphosphate | cytosol | - | - | -

Genes: 553220.3.peg.320, g.2260.peg.1908, 553220.3.peg.1190